One subsystem of EMBL GEMs Bdellovibrio bacteriovorus EC13, a genome-scale metabolic model of Bdellovibrio bacteriovorus EC13: 56 reactions and 1 gene.
The model file names no subsystems; reactions are grouped by the subsystem or pathway that their identifiers have in BiGG, VMH, KEGG or MetaCyc, so a group may be only a fragment of its pathway.

1. LalaDgluMdapDala (pentapeptide) transport via diffusion (extracellular to periplasm)
   L-alanine-D-glutamate-meso-2,6-diaminoheptanedioate-D-alanine [extracellular space] <=> L-alanine-D-glutamate-meso-2,6-diaminoheptanedioate-D-alanine [periplasm]

2. Acetate transport via diffusion (extracellular to periplasm)
   Acetate [extracellular space] <=> Acetate [periplasm]
   Genes: WP_063204653.1

3. Alpha-ketoglutarate transport via diffusion (extracellular to periplasm)
   2-Oxoglutarate [extracellular space] <=> 2-Oxoglutarate [periplasm]

4. GlcNAc-anhMurNAc transport via diffusion (extracellular to periplasm)
   N-Acetyl-D-glucosamine(anhydrous)N-Acetylmuramic acid [extracellular space] <=> N-Acetyl-D-glucosamine(anhydrous)N-Acetylmuramic acid [periplasm]

5. Butyrate transport via diffusion (extracellular to periplasm)
   Butyrate (n-C4:0) [extracellular space] <=> Butyrate (n-C4:0) [periplasm]
   Genes: WP_063204653.1

6. Calcium (Ca+2) transport via diffusion (extracellular to periplasm), EC 3.6.3.8
   Calcium [extracellular space] <=> Calcium [periplasm]
   Genes: WP_063204653.1

7. Cadmium (Cd+2) transport via diffusion (extracellular to periplasm)
   Cadmium [extracellular space] <=> Cadmium [periplasm]
   Genes: WP_063204653.1

8. Chloride (Cl-1) transport via diffusion (extracellular to periplasm)
   Chloride [extracellular space] <=> Chloride [periplasm]
   Genes: WP_063204653.1

9. CO2 transport via diffusion (extracellular to periplasm)
   CO2 [extracellular space] <=> CO2 [periplasm]
   Genes: WP_063204653.1

10. Cobalt (Co+2) transport via diffusion (extracellular to periplasm)
   Co2+ [extracellular space] <=> Co2+ [periplasm]
   Genes: WP_063204653.1

11. Copper (Cu+2) transport via diffusion (extracellular to periplasm)
   Cu2+ [extracellular space] <=> Cu2+ [periplasm]
   Genes: WP_063204653.1

12. D-Alanine transport via diffusion (extracellular to periplasm)
   D-Alanine [extracellular space] <=> D-Alanine [periplasm]

13. Decanoate transport via diffusion (extracellular to periplasm)
   Decanoate (n-C10:0) [extracellular space] <=> Decanoate (n-C10:0) [periplasm]

14. Ethanol transport via diffusion (extracellular to periplasm)
   Ethanol [extracellular space] <=> Ethanol [periplasm]
   Genes: WP_063204653.1

15. Iron (II) transport via diffusion (extracellular to periplasm)
   Fe2+ [extracellular space] <=> Fe2+ [periplasm]
   Genes: WP_063204653.1

16. Iron (III) transport via diffusion (extracellular to periplasm)
   Fe3+ [extracellular space] <=> Fe3+ [periplasm]
   Genes: WP_063204653.1

17. Formate transport via diffusion (extracellular to periplasm)
   Formate [extracellular space] <=> Formate [periplasm]
   Genes: WP_063204653.1

18. Glycero-3-phosphoethanolamine transport via diffusion (extracellular to periplasm)
   Sn-Glycero-3-phosphoethanolamine [extracellular space] <=> Sn-Glycero-3-phosphoethanolamine [periplasm]

19. D-gluconate transport via diffusion (extracellular to periplasm)
   D-Gluconate [extracellular space] <=> D-Gluconate [periplasm]

20. Glucose transport via diffusion (extracellular to periplasm)
   D-Glucose [extracellular space] <=> D-Glucose [periplasm]

21. D-glucuronat transport via diffusion (extracellular to periplasm)
   D-Glucuronate [extracellular space] <=> D-Glucuronate [periplasm]
   Genes: WP_063204653.1

22. Glycerol transport via diffusion (extracellular to periplasm)
   Glycerol [extracellular space] <=> Glycerol [periplasm]
   Genes: WP_063204653.1

23. H2O transport via diffusion (extracellular to periplasm)
   H2O [extracellular space] <=> H2O [periplasm]
   Genes: WP_063204653.1 (can also be spontaneous)

24. Hydrogen transport via diffusion (extracellular to periplasm)
   H2 [extracellular space] <=> H2 [periplasm]
   Genes: WP_063204653.1

25. L-homoserine transport via diffusion (extracellular to periplasm)
   L-Homoserine [extracellular space] <=> L-Homoserine [periplasm]

26. Proton transport via diffusion (extracellular to periplasm)
   H+ [extracellular space] <=> H+ [periplasm]
   Genes: WP_063204653.1

27. Hexanoate transport via diffusion (extracellular to periplasm)
   Hexanoate (n-C6:0) [extracellular space] <=> Hexanoate (n-C6:0) [periplasm]

28. Hypoxanthine transport via diffusion (extracellular to periplasm)
   Hypoxanthine [extracellular space] <=> Hypoxanthine [periplasm]
   Genes: WP_063204653.1

29. L-isoleucine transport via diffusion (extracellular to periplasm)
   L-Isoleucine [extracellular space] <=> L-Isoleucine [periplasm]
   Genes: WP_063204653.1

30. Potassium transport via diffusion (extracellular to periplasm)
   Potassium [extracellular space] <=> Potassium [periplasm]
   Genes: WP_063204653.1

31. L-leucine transport via diffusion (extracellular to periplasm)
   L-Leucine [extracellular space] <=> L-Leucine [periplasm]
   Genes: WP_063204653.1

32. Lipoate transport via diffusion (extracellular to periplasm)
   Lipoate [extracellular space] <=> Lipoate [periplasm]

33. Methanol transport via diffusion (extracellular to periplasm)
   Methanol [extracellular space] <=> Methanol [periplasm]
   Genes: WP_063204653.1

34. Magnesium (Mg+2) transport via diffusion (extracellular to periplasm)
   Magnesium [extracellular space] <=> Magnesium [periplasm]
   Genes: WP_063204653.1

35. Manganese (Mn+2) transport via diffusion (extracellular to periplasm)
   Mn2+ [extracellular space] <=> Mn2+ [periplasm]
   Genes: WP_063204653.1

36. Nitrious oxide transport via diffusion (extracellular to periplasm)
   Nitrous oxide [extracellular space] <=> Nitrous oxide [periplasm]

37. Sodium transport via diffusion (extracellular to periplasm)
   Sodium [extracellular space] <=> Sodium [periplasm]
   Genes: WP_063204653.1

38. Ammonia transport via diffusion (extracellular to periplasm)
   Ammonium [extracellular space] <=> Ammonium [periplasm]
   Genes: WP_063204653.1 (can also be spontaneous)

39. Nickel transport via diffusion (extracellular to periplasm)
   Nickel [extracellular space] <=> Nickel [periplasm]
   Genes: WP_063204653.1

40. Nitrite transport via diffusion (extracellular to periplasm)
   Nitrite [extracellular space] <=> Nitrite [periplasm]
   Genes: WP_063204653.1

41. Nitrate transport via diffusion (extracellular to periplasm)
   Nitrate [extracellular space] <=> Nitrate [periplasm]
   Genes: WP_063204653.1

42. Oxaloacetate transport via diffusion extracellular to periplasm, EC 5.3.2.2
   Oxaloacetate [extracellular space] <=> Oxaloacetate [periplasm]

43. Octanoate transport via diffusion (extracellular to periplasm)
   Octanoate (n-C8:0) [extracellular space] <=> Octanoate (n-C8:0) [periplasm]

44. Phosphate transport via diffusion (extracellular to periplasm)
   Phosphate [extracellular space] <=> Phosphate [periplasm]
   Genes: WP_063204653.1

45. Propionate transport via diffusion
   Propionate (n-C3:0) [extracellular space] <=> Propionate (n-C3:0) [periplasm]
   Genes: WP_063204653.1

46. L-Prolinylglycine transport via diffusion (extracellular to periplasm)
   L-Prolinylglycine [extracellular space] <=> L-Prolinylglycine [periplasm]

47. Pyruvate transport via diffusion (extracellular to periplasm)
   Pyruvate [extracellular space] <=> Pyruvate [periplasm]
   Genes: WP_063204653.1

48. Ribose transport via diffusion (extracellular to periplasm)
   D-Ribose [extracellular space] <=> D-Ribose [periplasm]

49. Shikimate transport via diffusion (extracellular to periplasm)
   Shikimate [extracellular space] <=> Shikimate [periplasm]

50. Sulfite transport via diffusion (extracellular to periplasm)
   Sulfite [extracellular space] <=> Sulfite [periplasm]
   Genes: WP_063204653.1

51. Sulfate transport via diffusion (extracellular to periplasm)
   Sulfate [extracellular space] <=> Sulfate [periplasm]
   Genes: WP_063204653.1

52. Spermidine transport via diffusion (extracellular to periplasm)
   Spermidine [extracellular space] <=> Spermidine [periplasm]

53. D-tartrate transport via diffusion (extracellular to periplasm)
   D-tartrate [extracellular space] <=> D-tartrate [periplasm]

54. Thiosulfate transport via diffusion (extracellular to periplasm)
   Thiosulfate [extracellular space] <=> Thiosulfate [periplasm]
   Genes: WP_063204653.1

55. L-valine transport via diffusion (extracellular to periplasm)
   L-Valine [extracellular space] <=> L-Valine [periplasm]
   Genes: WP_063204653.1

56. Zinc (Zn+2) transport via diffusion (extracellular to periplasm)
   Zinc [extracellular space] <=> Zinc [periplasm]
   Genes: WP_063204653.1

Subsystem: Transport, Outer Membrane Porin